Naphthalene degradation in an organism or community that the file does not name
Subsystem of XR_RA (itsamit/BovineGut), a genome-scale metabolic model of an organism or community that the file does not name. It holds 12 reactions and 5 genes.
The model file names no subsystems; reactions are grouped by the subsystem or pathway that their identifiers have in BiGG, VMH, KEGG or MetaCyc, so a group may be only a fragment of its pathway.

reaction | equation | compartment | EC | gene rule | PMID
rxn04723_c0ra: rxn04723 | 3-Methylsalicylaldehyde + H2O + NAD <=> 3-Methylsalicylate + NADH + 2 H+ | c0ra | 1.2.1.- | fig|6666666.1104744.peg.2404 | -
rxn04736_c0ra: 2 naphthylmethanol NAD plus oxidoreductase | (2-Naphthyl)methanol + NAD <=> NADH + H+ + 2-Naphthaldehyde | c0ra | 1.1.1.1 | fig|6666666.1104744.peg.3371 or fig|6666666.1104744.peg.3437 or fig|6666666.1104744.peg.3680 | -
rxn04737_c0ra: rxn04737 | 2-Naphthaldehyde + H2O + NAD <=> 2-Naphthoic acid + NADH + 2 H+ | c0ra | 1.2.1.- | fig|6666666.1104744.peg.2404 | -
rxn02107_c0ra: salicylaldehyde:NAD+ oxidoreductase | Salicylaldehyde + H2O + NAD <=> SALC + NADH + 2 H+ | c0ra | 1.2.1.-, 1.2.1.65 | fig|6666666.1104744.peg.2404 | -
rxn04726_c0ra: 1 hydroxymethylnaphthalene NAD plus oxidoreductase | 1-Naphthalenemethanol + NAD <=> NADH + H+ + 1-Naphthaldehyde | c0ra | 1.1.1.1 | fig|6666666.1104744.peg.3680 or fig|6666666.1104744.peg.3371 or fig|6666666.1104744.peg.3437 | -
rxn04727_c0ra: rxn04727 | 1-Naphthaldehyde + H2O + NAD <=> 1-Naphthoic acid + NADH + 2 H+ | c0ra | 1.2.1.- | fig|6666666.1104744.peg.2404 | -
rxn04744_c0ra: rxn04744 | 4-Hydroxymethylsalicylaldehyde + H2O + NAD <=> 4-Hydroxymethylsalicylate + NADH + 2 H+ | c0ra | 1.2.1.- | fig|6666666.1104744.peg.2404 | -
rxn04723_c0pr: rxn04723 | 3-Methylsalicylaldehyde + H2O + NAD <=> 3-Methylsalicylate + NADH + 2 H+ | c0pr | 1.2.1.- | fig|6666666.670881.peg.47 | -
rxn04737_c0pr: rxn04737 | 2-Naphthaldehyde + H2O + NAD <=> 2-Naphthoic acid + NADH + 2 H+ | c0pr | 1.2.1.- | fig|6666666.670881.peg.47 | -
rxn04727_c0pr: rxn04727 | 1-Naphthaldehyde + H2O + NAD <=> 1-Naphthoic acid + NADH + 2 H+ | c0pr | 1.2.1.- | fig|6666666.670881.peg.47 | -
rxn02107_c0pr: salicylaldehyde:NAD+ oxidoreductase | Salicylaldehyde + H2O + NAD <=> SALC + NADH + 2 H+ | c0pr | 1.2.1.-, 1.2.1.65 | fig|6666666.670881.peg.47 | -
rxn04744_c0pr: rxn04744 | 4-Hydroxymethylsalicylaldehyde + H2O + NAD <=> 4-Hydroxymethylsalicylate + NADH + 2 H+ | c0pr | 1.2.1.- | fig|6666666.670881.peg.47 | -